One subsystem of AGORA2 Helicobacter pylori HP250ASi, a genome-scale metabolic model of Helicobacter pylori HP250ASi, version 2.01: 13 reactions and 7 genes.
Reactions are grouped by the subsystem they have in other AGORA2 strains.

- (S)-2-Aceto-2-hydroxybutanoate <=> (R)-3-Hydroxy-3-methyl-2-oxopentanoate in the cytoplasm. (S)-2-Aceto-2-hydroxybutanoate isomerase (EC 1.1.1.86, 5.4.99.3), encoded by HMPREF1441_RS04215 or WP_001949948.1 or WP_001949948.1 or HMPREF1441_RS04215. MetaNetX MNXR76597.
- (R)-2,3-Dihydroxy-3-methylpentanoate + Nicotinamide adenine dinucleotide phosphate <=> (R)-3-Hydroxy-3-methyl-2-oxopentanoate + proton + Nicotinamide adenine dinucleotide phosphate - reduced in the cytoplasm. (R)-2,3-Dihydroxy-3-methylpentanoate:NADP+ oxidoreductase (EC 1.1.1.86), encoded by HMPREF1441_RS04215 or WP_001949948.1 or HMPREF1441_RS04215 or WP_001949948.1. MetaNetX MNXR83171.
- 2-Oxoglutarate + L-isoleucine <=> 3-methyl-2-oxopentanoate + L-glutamate in the cytoplasm. Isoleucine Transaminase (EC 2.6.1.42), encoded by 1159069.3.875_18.peg. Rhea 24804; KEGG R02199; MetaNetX MNXR96228.
- 3-methyl-2-oxopentanoate + Coenzyme A + Nicotinamide adenine dinucleotide => 2-methylbutanoyl-CoA(4-) + Carbon dioxide + Nicotinamide adenine dinucleotide - reduced in the cytoplasm. 2-oxoisovalerate dehydrogenase (acylating; 3-methyl-2-oxopentanoate) (EC 1.2.1.25), no gene assigned. MetaNetX MNXR79602.
- 2-Oxoglutarate + L-leucine <=> 4-methyl-2-oxopentanoate + L-glutamate in the cytoplasm. Leucine Transaminase (EC 2.6.1.42, 2.6.1.6, 2.6.1.67), encoded by 1159069.3.875_18.peg. Rhea 18324; KEGG R01090; MetaNetX MNXR96229.
- 4-methyl-2-oxopentanoate + Coenzyme A + Nicotinamide adenine dinucleotide <=> Carbon dioxide + Isovaleryl-CoA + Nicotinamide adenine dinucleotide - reduced in the cytoplasm. 2-oxoisovalerate dehydrogenase (acylating; 4-methyl-2-oxopentaoate) (EC 1.2.1.25), no gene assigned. MetaNetX MNXR3955.
- 2-Oxoglutarate + L-valine <=> 3-methyl-2-oxobutanoate + L-glutamate in the cytoplasm. Valine Transaminase (EC 2.6.1.42, 2.6.1.6), encoded by 1159069.3.875_18.peg. KEGG R01214; MetaNetX MNXR96230.
- (R)-2,3-Dihydroxy-3-methylbutanoate + Nicotinamide adenine dinucleotide phosphate <=> (S)-2-Acetolactate + proton + Nicotinamide adenine dinucleotide phosphate - reduced in the cytoplasm. ketol-acid reductoisomerase (2,3-dihydroxy-3-methylbutanoate) (EC 1.1.1.86), encoded by 1159069.3.597.peg. MetaNetX MNXR69294.
- (S)-2-Acetolactate <=> 2-Oxo-3-hydroxyisovalerate in the cytoplasm. (S)-2-Acetolactate isomerase (EC 5.4.99.3, 1.1.1.86), encoded by 1159069.3.597.peg. MetaNetX MNXR74397.
- (R)-2,3-Dihydroxy-3-methylbutanoate + Nicotinamide adenine dinucleotide phosphate <=> 2-Oxo-3-hydroxyisovalerate + proton + Nicotinamide adenine dinucleotide phosphate - reduced in the cytoplasm. ketol-acid reductoisomerase (2,3-dihydroxy-3-methylbutanoate) (EC 1.1.1.86), encoded by 1159069.3.597.peg. MetaNetX MNXR74267.
- (S)-2-Aceto-2-hydroxybutanoate + proton + Nicotinamide adenine dinucleotide phosphate - reduced <=> (R)-2,3-Dihydroxy-3-methylpentanoate + Nicotinamide adenine dinucleotide phosphate in the cytoplasm. ketol-acid reductoisomerase (2-Acetolactate) (EC 1.1.1.86), encoded by 1159069.3.597.peg.
- 2-methylacetoacetyl-CoA(4-) + Coenzyme A => Acetyl-CoA + Propanoyl-CoA in the cytoplasm. 2-Methylacetyl-CoA thiolase (EC 2.3.1.16), encoded by HMPREF1441_RS02280. MetaNetX MNXR342.
- Acetoacetate + Succinyl-CoA <=> Acetoacetyl-CoA + Succinate in the cytoplasm. 3-oxoacid CoA-transferase (Succinyl-CoA: acetoacetate) (EC 2.8.3.5), encoded by HMPREF1441_RS02270 or HMPREF1441_RS02275. MetaNetX MNXR3946.

Subsystem: Valine, leucine, and isoleucine metabolism